One subsystem of output_orthofinder_from_ec042 (PaulineGHG/aucomana), a genome-scale metabolic model of an organism or community that the file does not name: 5 reactions and 12 genes.

1. 5'-nucleotidase
   AMP + H2O => adenosine + phosphate  (cytosol)
   Genes: (UTI89_C5083) or (UTI89_C0508) or (UTI89_C4528 and UTI89_C4530 and UTI89_C4527) or (UTI89_C2573) or (UTI89_C3115)

2. adenosine deaminase
   adenosine + H+ + H2O => inosine + ammonium  (cytosol)
   Genes: UTI89_C1811

3. purine nucleoside phosphorylase
   inosine + phosphate <=> hypoxanthine + α-D-ribose-1-phosphate  (cytosol)
   Genes: UTI89_C5155

4. xanthine dehydrogenase
   hypoxanthine + NAD+ + H2O => xanthine + NADH + H+  (cytosol)
   Genes: (UTI89_C3253) or (UTI89_C3252) or (UTI89_C3251)

5. xanthine dehydrogenase
   xanthine + H2O + NAD+ <=> urate + NADH + H+  (cytosol)
   Genes: (UTI89_C3253) or (UTI89_C3252) or (UTI89_C3251)

Subsystem: adenosine nucleotides degradation II